EMBL GEMs Clostridium saccharolyticum WM1: Lipids
Organism: Clostridium saccharolyticum WM1
5 reactions and 1 gene.
The model file names no subsystems; reactions are grouped by the subsystem or pathway that their identifiers have in BiGG, VMH, KEGG or MetaCyc, so a group may be only a fragment of its pathway.

- Acetyl-CoA + Decanoyl CoA ⇌ 3-Oxododecanoyl-CoA + CoA in the cytosol. Acetyl CoA C acyltransferase  decanoyl CoA (EC 2.3.1.16), no gene assigned.
- Acetyl-CoA + Dodecanoyl CoA n C120CoA ⇌ 3-Oxotetradecanoyl-CoA + CoA in the cytosol. Acetyl CoA C acyltransferase  dodecanoyl CoA, no gene assigned.
- NAD+ + Decanoyl CoA ⇌ Trans-Dec-2-enoyl-CoA + H+ + NADH in the cytosol. Acyl CoA dehydrogenase  decanoyl CoA (EC 1.1.1, 1.3.99.3), encoded by WP_013274497.1.
- NAD+ + Dodecanoyl CoA n C120CoA ⇌ H+ + NADH + Trans Dodec 2 enoyl CoA in the cytosol. Acyl CoA dehydrogenase  dodecanoyl CoA, encoded by WP_013274497.1.
- NAD+ + 3-Hydroxy-2-methylpropanoate → H+ + NADH + S Methylmalonate semialdehyde in the cytosol. 3 hydroxyacyl CoA dehydrogenase, no gene assigned.